KBase model GCF_000258405.1, a genome-scale metabolic model of Ignavibacterium album JCM 16511: subsystems with one or two reactions
The model file names no subsystems; reactions are grouped by the subsystem or pathway that their identifiers have in BiGG, VMH, KEGG or MetaCyc, so a group may be only a fragment of its pathway.

Biosynthesis of siderophore group nonribosomal peptides
- H2O + Isochorismate -> Pyruvate + 2,3-Dihydroxy-2,3-dihydrobenzoate in the cytosol. Isochorismate pyruvate-hydrolase (EC 3.3.2.1), encoded by IALB_RS11460.

Benzoate degradation
- NADP + (S)-3-Hydroxybutyryl-CoA <-> NADPH + H+ + Acetoacetyl-CoA in the cytosol. (S)-3-Hydroxybutanoyl-CoA:NADP+ oxidoreductase (EC 1.1.1.157), encoded by IALB_RS07805 and IALB_RS06275.

superpathway of (Kdo)2-lipid A biosynthesis
- D-Arabinose5-phosphate <-> D-Ribulose5-phosphate in the cytosol. D-arabinose-5-phosphate aldose-ketose-isomerase (EC 5.3.1.13), encoded by IALB_RS09425.

Methionine Metabolism
- L-Serine + Homocysteine <-> H2O + Cystathionine in the cytosol. L-Serine hydro-lyase (adding homocysteine) (EC 4.2.1.22), encoded by IALB_RS10650.

Cysteine Metabolism
- H2S2O3 + O-Acetyl-L-serine + trdrd -> Acetate + H+ + Sulfite + L-Cysteine + trdox in the cytosol. O3-acetyl-L-serine:thiosulfate 2-amino-2-carboxyethyltransferase (reducing, L-cysteine-forming) (EC 2.5.1.47, 2.5.1.49), encoded by IALB_RS10680.

Taurine and hypotaurine metabolism
- ATP + Acetate <-> ADP + Acetylphosphate in the cytosol. ATP:acetate phosphotransferase (EC 2.7.2.1, 2.7.2.15), encoded by IALB_RS06280.
- Phosphate + Acetyl-CoA <-> CoA + Acetylphosphate in the cytosol. acetyl-CoA:phosphate acetyltransferase (EC 2.3.1.8), encoded by IALB_RS02275.

Transport, Vacuolar
- H2O [cytosol] -> H2O [extracellular space]. H2Ot5, no gene assigned.
- L-Glutamate [extracellular space] + H+ [extracellular space] <-> L-Glutamate [cytosol] + H+ [cytosol]. GLUt2, encoded by IALB_RS00680.

Inositol phosphate metabolism
- H2O + Inositol 1-phosphate -> Phosphate + L-Inositol in the cytosol. 1D-myo-Inositol 1-phosphate phosphohydrolase (EC 3.1.3.25), encoded by IALB_RS05315.
- H2O + Inositol 4-phosphate -> Phosphate + L-Inositol in the cytosol. 1D-myo-Inositol 4-phosphate phosphohydrolase (EC 3.1.3.25), encoded by IALB_RS05315.

Purine and Pyrimidine Biosynthesis
- S-Dihydroorotate + Menaquinone 8 -> Orotate + Menaquinol 8 in the cytosol. dihydroorotic acid (menaquinone-8) (EC 1.3.3.1), encoded by IALB_RS08030 and IALB_RS08035.

Cyanoamino acid metabolism
- L-Glutamate + L-3-Cyanoalanine <-> H2O + gamma-Glutamyl-beta-cyanoalanine in the cytosol. (5-Glutamyl)-peptide:amino-acid 5-glutamyltransferase (EC 2.3.2.2), encoded by IALB_RS07700.

superpathway of phospholipid biosynthesis I (bacteria)
- Glycerol-3-phosphate + strcoa -> CoA + 1-octadecanoyl-sn-glycerol 3-phosphate in the cytosol. acyl-CoA:sn-glycerol-3-phosphate 1-O-acyltransferase (EC 2.3.1.15), encoded by IALB_RS07345 and IALB_RS09920 and IALB_RS15295.

Carbon fixation in photosynthetic organisms
- Sedoheptulose 1,7-bisphosphate <-> Glycerone-phosphate + D-Erythrose4-phosphate in the cytosol. Sedoheptulose 1,7-bisphosphate D-glyceraldehyde-3-phosphate-lyase (EC 4.1.2.-, 4.1.2.13), encoded by IALB_RS00125.
- D-fructose-6-phosphate + Glyceraldehyde3-phosphate <-> D-Xylulose5-phosphate + D-Erythrose4-phosphate in the cytosol. D-Fructose 6-phosphate:D-glyceraldehyde-3-phosphate glycolaldehyde transferase (EC 2.2.1.1), encoded by IALB_RS00945 and IALB_RS15430 and IALB_RS09770.

Peptidoglycan Metabolism
- ATP + NH3 + Undecaprenyl-diphospho-N-acetylmuramoyl-(N-acetylglucosamine)-L-alanyl-D-glutamyl-L-lysyl-D-alanyl-D-alanine -> ADP + Phosphate + H+ + Undecaprenyl-diphospho-N-acetylmuramoyl-(N-acetylglucosamine)-L-alanyl-D-glutaminyl-L-lysyl-D-alanyl-D-alanine in the cytosol. Undecaprenyl-diphospho-N-acetylmuramoyl-(N-acetylglucosamine)- (EC 6.3.1.2), encoded by IALB_RS13470 and IALB_RS13870.

Transport, periplasmatic
- H+ [extracellular space] + Uridine [extracellular space] <-> H+ [cytosol] + Uridine [cytosol]. Uridine permease, encoded by IALB_RS04170.

Galactose metabolism
- ATP + D-Tagatose 6-phosphate <-> ADP + H+ + D-Tagatose 1,6-biphosphate in the cytosol. ATP:D-tagatose-6-phosphate 1-phosphotransferase (EC 2.7.1.11, 2.7.1.144, 2.7.1.56), encoded by IALB_RS03090 or IALB_RS09850.
- UDP-glucose <-> UDP-galactose in the cytosol. UDPglucose 4-epimerase (EC 5.1.3.2), encoded by IALB_RS09955 and IALB_RS08395 and IALB_RS03275.

Lipoic acid metabolism
- ATP + Lipoate <-> PPi + Lipoyl-AMP in the cytosol. ATP:lipoate adenylyltransferase (EC 2.7.7.63), encoded by IALB_RS02845.

superoxide radicals degradation
- 2 H+ + 2 O2- -> O2 + H2O2 in the cytosol. Superoxide:superoxide oxidoreductase (EC 1.15.1.1), encoded by IALB_RS08130.

superpathway of chorismate metabolism
- H2O + GTP -> Formate + H+ + 7,8-Dihydroneopterin 3'-triphosphate in the cytosol. GTP 7,8-8,9-dihydrolase (EC 3.5.4.16), encoded by IALB_RS04335 and IALB_RS06595.
- 1-4-Dihydroxy-2-naphthoate + Farnesylfarnesylgeraniol -> CO2 + PPi + 2-Demethylmenaquinol 8 in the cytosol. 1,4-dihydroxy-2-naphthoate octaprenyltransferase (EC 2.5.1.74), no gene assigned.

Citric Acid Cycle
- Fumarate + Menaquinol 8 <-> Succinate + Menaquinone 8 in the cytosol. fumarate reductase (EC 1.3.99.1), encoded by IALB_RS11410 or (IALB_RS11405 and IALB_RS11410).
- Fumarate + 2-Demethylmenaquinol 8 <-> Succinate + 2-Demethylmenaquinone 8 in the cytosol. fumarate reductase (EC 1.3.99.1), encoded by IALB_RS11410 or (IALB_RS11405 and IALB_RS11410).

Oxidoreduction of electron transfer metabolites
- NADH [cytosol] + 4.5 H+ [cytosol] + Ubiquinone-8 [cytosol] <-> NAD [cytosol] + 3.5 H+ [extracellular space] + Ubiquinol-8 [cytosol]. NADH dehydrogenase (ubiquinone-8 & 3.5 protons) (EC 1.6.5.3), encoded by IALB_RS10535 and IALB_RS10565 and IALB_RS08080 and IALB_RS09310 and IALB_RS01245 and IALB_RS09305 and IALB_RS08065 and IALB_RS09315 and IALB_RS08085 and IALB_RS09295 and IALB_RS04440 and IALB_RS08095 and IALB_RS10550 and IALB_RS08075 and IALB_RS09300 and IALB_RS08105 and IALB_RS10540 and IALB_RS08090 and IALB_RS10555 and IALB_RS04445 and IALB_RS08055 and IALB_RS08100 and IALB_RS08060 and IALB_RS08070 and IALB_RS04450 and IALB_RS10560.

rubber biosynthesis
- Isopentenyldiphosphate + Farnesyldiphosphate -> PPi + H+ + trans,trans,cis-Geranylgeranyl diphosphate in the cytosol. Farnesyl diphosphate:Isopentenyl diphosphate farnesyl cistransferase (EC 2.5.1.-), encoded by IALB_RS02430.

Lipid A-core biosynthesis (E. coli K-12)
- 3 H+ + kdo2-lipid a + ADP-L-glycero-D-manno-heptose -> ADP + heptosyl-kdo2-lipidA in the cytosol. heptosyltransferase I (LPS core synthesis) (EC 2.4.-.-), no gene assigned.
- ADP-L-glycero-D-manno-heptose + heptosyl-kdo2-lipidA <-> ADP + heptosyl-heptosyl-kdo2-lipidA in the cytosol. heptosyltransferase II (LPS core synthesis) (EC 2.-.-.-), encoded by IALB_RS07585 and IALB_RS01105 and IALB_RS10350 and IALB_RS13065 and IALB_RS03045 and IALB_RS06220 and IALB_RS03790 and IALB_RS13200 and IALB_RS15185.

heterolactic fermentation
- NAD + 6-Phospho-D-gluconate <-> NADH + CO2 + D-Ribulose5-phosphate in the cytosol. rxn11040 (EC 1.1.1.343, 1.1.1.44), encoded by IALB_RS09790.

ATP biosynthesis
- ADP [cytosol] + Phosphate [cytosol] + 4 H+ [extracellular space] <-> H2O [cytosol] + ATP [cytosol] + 3 H+ [cytosol]. F(1)-ATPase (EC 3.6.3.14, 7.1.2.2), encoded by IALB_RS08140 and IALB_RS08145 and IALB_RS03835 and IALB_RS03840 and IALB_RS03845.

adenosylcobalamin biosynthesis II (aerobic)
- S-Adenosyl-L-methionine + UroporphyrinogenIII <-> S-Adenosyl-homocysteine + H+ + Precorrin 1 in the cytosol. S-adenosyl-L-methionine:uroporphyrinogen-III C-methyltransferase (EC 2.1.1.107), encoded by IALB_RS02645.
- S-Adenosyl-L-methionine + Precorrin 1 <-> S-Adenosyl-homocysteine + Precorrin 2 in the cytosol. S-adenosyl-L-methionine:precorrin-1 C-methyltransferase (EC 2.1.1.107), encoded by IALB_RS02645.

Butanoate metabolism
- ATP + CoA + Acetoacetate -> PPi + AMP + H+ + Acetoacetyl-CoA in the cytosol. Acetoacetate:CoA ligase (AMP-forming) (EC 6.2.1.16), encoded by IALB_RS08290 or (IALB_RS15510 and IALB_RS02135 and IALB_RS12325 and IALB_RS12365 and IALB_RS05320 and IALB_RS13255 and IALB_RS13370).

Nitrogen metabolism
- 2 H2O + NH3 + 6 Cytochrome c3+ <-> 8 H+ + Nitrite + 6 Cytochrome c2+ in the cytosol. ammonia:ferricytochrome-c oxidoreductase (EC 1.7.2.2), encoded by IALB_RS04290.
- 2 H+ + Nitrite + Cytochrome c2+ -> H2O + Cytochrome c3+ + NO in the cytosol. nitric-oxide:ferricytochrome-c oxidoreductase (EC 1.7.2.1), no gene assigned.

Tyrosine metabolism
- H+ + L-Tyrosine -> CO2 + Tyramine in the cytosol. L-tyrosine carboxy-lyase (tyramine-forming) (EC 4.1.1.25, 4.1.1.28), encoded by IALB_RS11975.

aerobic respiration I (cytochrome c)
- NADH + H+ + Ubiquinone-8 -> NAD + Ubiquinol-8 in the cytosol. dihydronicotinamide adenine dinucleotide-coenzyme Q reductase (EC 1.6.5.2, 1.6.5.3, 1.6.5.9), encoded by IALB_RS00830 and IALB_RS08785.
- Succinate + Ubiquinone-8 <-> Fumarate + Ubiquinol-8 in the cytosol. fumarate reductase complex (i.e. FRD, involved in anaerobic respiration, repressed in aerobic respiration) (EC 1.3.5.1, 1.3.99.1), encoded by IALB_RS11410 or (IALB_RS11405 and IALB_RS11410).

enterobacterial common antigen biosynthesis
- UDP-N-acetylglucosamine + Undecaprenylphosphate <-> UMP + Undecaprenyl diphospho N-acetyl-glucosamine in the cytosol. UDP-N-acetyl-D-glucosamine:undecaprenyl-phosphate N-acetyl-D-glucosamine phosphotransferase (EC 2.7.8.33), encoded by IALB_RS06955.

long-chain fatty acid activation
- ATP + CoA + ocdca -> PPi + AMP + H+ + strcoa in the cytosol. acyl-coenzyme A ligase (EC 6.2.1.3), encoded by IALB_RS15510 and IALB_RS02135 and IALB_RS12325 and IALB_RS12365 and IALB_RS05320 and IALB_RS13255 and IALB_RS13370.
- ATP + CoA + Myristic acid -> PPi + AMP + H+ + Myristoyl-CoA in the cytosol. acyl-coenzyme A ligase (EC 6.2.1.3), encoded by IALB_RS13370 and IALB_RS15510 and IALB_RS12325 and IALB_RS12365 and IALB_RS05320 and IALB_RS13255 and IALB_RS02135.

Valine, leucine, and isoleucine metabolism
- NAD + 3-Hydroxyisobutyrate <-> NADH + H+ + 3-Oxo-2-methylpropanoate in the cytosol. 3-Hydroxy-2-methylpropanoate:NAD+ oxidoreductase (EC 1.1.1.31), encoded by IALB_RS06275.
- NADH + H+ + Dimethylacryloyl-CoA -> NAD + Isovaleryl-CoA in the cytosol. acyl-CoA dehydrogenase (isovaleryl-CoA) (EC 1.3.99.10), no gene assigned.

Central Metabolism
- CO2 + H+ + Succinyl-CoA + Reducedferredoxin <-> CoA + 2-Oxoglutarate + Oxidizedferredoxin in the cytosol. 2-oxoglutarate synthase (rev) (EC 1.2.7.3), encoded by (IALB_RS01325 and IALB_RS07430) or IALB_RS01335 or (IALB_RS07435 and IALB_RS01330).

Carbon fixation pathways in prokaryotes
- Fumarate + FADH2 -> FAD + Succinate + H+ in the cytosol. Succinate:(acceptor) oxidoreductase (EC 1.3.99.1), encoded by IALB_RS11405 and IALB_RS11410.

Pentose and glucuronate interconversions
- NADP + L-Lyxitol <-> NADPH + H+ + L-Arabinose in the cytosol. L-Arabitol:NADP+ 1-oxidoreductase (EC 1.1.1.21), encoded by IALB_RS11735.

superpathway of cytosolic glycolysis (plants), pyruvate dehydrogenase and TCA cycle
- NAD + CoA + 2-Oxoglutarate <-> NADH + CO2 + Succinyl-CoA in the cytosol. 2-Oxoglutarate dehydrogenase complex (EC 1.2.1.M9, 1.2.4.2, 1.8.1.4), encoded by IALB_RS06110.

Channel-type facilitator
- H+ [extracellular space] + K+ [cytosol] <-> H+ [cytosol] + K+ [extracellular space]. potassium transport out via proton antiport (EC 2.A.37.-.-), encoded by IALB_RS03260 or IALB_RS03265.

Nucleotide Metabolism
- AMP + Triphosphate <-> ADP + PPi in the cytosol. adenylate kinase (Inorganic triphosphate), encoded by IALB_RS07995.

Aminobenzoate degradation
- H2O + 4-Nitrophenyl phosphate -> Phosphate + PNP in the cytosol. 4-Nitrophenyl phosphate phosphohydrolase (EC 3.1.3.1, 3.1.3.2, 3.1.3.41), encoded by IALB_RS14170 and IALB_RS14490 and IALB_RS08270.

superpathway of histidine, purine, and pyrimidine biosynthesis
- S-Dihydroorotate + Ubiquinone-8 -> Orotate + Ubiquinol-8 in the cytosol. (S)-dihydroorotate:quinone oxidoreductase (EC 1.3.3.1, 1.3.5.2), encoded by IALB_RS08030 and IALB_RS08035.

Biotin metabolism
- L-Alanine + H+ + Pimeloyl-CoA -> CoA + CO2 + 8-Amino-7-oxononanoate in the cytosol. 6-Carboxyhexanoyl-CoA:L-alanine C-carboxyhexanoyltransferase (decarboxylating) (EC 2.3.1.47), encoded by IALB_RS08400.

Transport, Outer Membrane Porin
- K+ [extracellular space] <-> K+ [cytosol]. Potassium uptake (EC 1.A.1.-.-), encoded by IALB_RS11165.

sedoheptulose bisphosphate bypass
- ATP + Sedoheptulose7-phosphate <-> ADP + H+ + Sedoheptulose 1,7-bisphosphate in the cytosol. ATP:Sedoheptulose 7-phosphate 1-phosphotransferase (EC 2.7.1.11), encoded by IALB_RS09850.

pentose phosphate pathway (oxidative branch) I
- NADP + D-glucose-6-phosphate <-> NADPH + H+ + 6-phospho-D-glucono-1-5-lactone in the cytosol. D-glucose-6-phosphate:NADP+ 1-oxidoreductase (EC 1.1.1.363, 1.1.1.49), encoded by IALB_RS09785.

Fatty acid activation
- ATP + CoA + octadecenoate <-> PPi + AMP + Octadecenoyl-CoA in the cytosol. fatty-acid--CoA ligase (octadecenoate), encoded by IALB_RS15510 and IALB_RS02135 and IALB_RS12325 and IALB_RS12365 and IALB_RS05320 and IALB_RS13255 and IALB_RS13370.

Fatty Acid Metabolism
- 2 H2O + NADP + Octadecenoyl-CoA -> NADPH + O2 + 2 H+ + strcoa in the cytosol. stearoyl-CoA desaturase (n-C18:0CoA -> n-C18:1CoA), no gene assigned.
- 7 H2O + ATP + 7 NAD + 8 CoA + 6 FAD + hexadecenoate -> 7 NADH + PPi + AMP + 8 Acetyl-CoA + 2 H+ + 6 FADH2 in the cytosol. Fatty acid oxidation (n-C16:1), no gene assigned.

Fatty acid synthesis
- 7 H2O + 15 NADP + 9 CoA + 8 CO2 + octadecenoate -> 15 NADPH + Acetyl-CoA + 22 H+ + 8 Malonyl-CoA in the cytosol. b-ketoacyl synthetase (n-C18:1), no gene assigned.

Synthesis and degradation of ketone bodies
- H2O + Acetyl-CoA + Acetoacetyl-CoA -> CoA + H+ + HMG-CoA in the cytosol. acetyl-CoA:acetoacetyl-CoA C-acetyltransferase (thioester-hydrolysing, carboxymethyl-forming) (EC 2.3.3.10, 4.1.3.5), no gene assigned.

Teichoic acid biosynthesis
- Isopentenyldiphosphate + all-trans-Hexaprenyl diphosphate -> PPi + H+ + all-trans-Heptaprenyl diphosphate in the cytosol. trans-hexaprenyltranstransferase (EC 2.5.1.-, 2.5.1.30), no gene assigned.

Threonine and Lysine Metabolism
- NADPH + NH3 + 2 H+ + tetrahydrodipicolinate -> NADP + meso-2,6-Diaminopimelate in the cytosol. diaminopimelate dehydrogenase, no gene assigned.

Glycerolipid metabolism
- ATP + Glycerol -> ADP + H+ + Glycerol-3-phosphate in the cytosol. ATP:glycerol 3-phosphotransferase (EC 2.7.1.30), no gene assigned.

Transport, extracellular
- Ca2+ [extracellular space] + H+ [cytosol] -> Ca2+ [cytosol] + H+ [extracellular space]. calcium transport in/out via proton antiporter (EC 2.A.19.-.-), no gene assigned.

L-lysine biosynthesis I
- Pyruvate + L-Aspartate4-semialdehyde -> 2 H2O + H+ + Dihydrodipicolinate in the cytosol. L-Aspartate-4-semialdehyde hydro-lyase (adding pyruvate and cyclizing) (EC 4.2.1.52), no gene assigned.